A KEGG organism pathway
Organism: Wolbachia endosymbiont of Cimex lectularius (Prokaryotes > Bacteria > Alphaproteobacteria > Wolbachia)
The steps and any description are KEGG's general ones. This genome's genes are matched to them by orthology.

[Reactions]
  N-Acetyl-alpha-D-glucosamine 1-phosphate => UDP-N-acetyl-alpha-D-glucosamine. UTP + N-Acetyl-alpha-D-glucosamine 1-phosphate <=> Diphosphate + UDP-N-acetyl-alpha-D-glucosamine (R00416, EC 2.7.7.23). Catalysed by bifunctional UDP-N-acetylglucosamine pyrophosphorylase / glucosamine-1-phosphate N-acetyltransferase: glmU (WCLE_008340).

This pathway is O-Antigen nucleotide sugar biosynthesis - Wolbachia endosymbiont of Cimex lectularius.
KEGG pathway wcl00541
Class: Metabolism > Glycan biosynthesis and metabolism
